# Cardiolipin Biosynthesis CL(10:0/i-14:0/i-22:0/i-22:0) (SMP0181379, PW183071)

Organism: Homo sapiens
Category: Metabolic

## Reactions among these elements
1. Dihydroxyacetone phosphate + NADH => Glycerol 3-phosphate + NAD; catalysed by Glycerol-3-phosphate dehydrogenase [NAD(+)], cytoplasmic (GPD1)
2. Decanoyl-CoA + Glycerol 3-phosphate => Coenzyme A + LysoPA(10:0/0:0); catalysed by Glycerol-3-phosphate acyltransferase (GPAM), glycerol-3-phosphate acyltransferase
3. LysoPA(10:0/0:0) + Isotetradecanoyl-CoA => Coenzyme A + PA(10:0/i-14:0); catalysed by 1-Acyl-sn-glycerol-3-phosphate acyltransferase epsilon

## Proteins
Glycerol-3-phosphate dehydrogenase [NAD(+)], cytoplasmic (GPD1, P21695); 1-Acyl-sn-glycerol-3-phosphate acyltransferase epsilon (AGPAT5, Q9NUQ2); Phosphatidate cytidylyltransferase 2 (CDS2, O95674); CDP-diacylglycerol--glycerol-3-phosphate 3-phosphatidyltransferase, mitochondrial (PGS1, Q32NB8); Phosphatidylglycerophosphatase and protein-tyrosine phosphatase 1 (PTPMT1, Q8WUK0); Cardiolipin synthase (CRLS1, Q9UJA2); Glycerol-3-phosphate acyltransferase

## Genes in the diagram
GPAM

## Metabolites
CDP-DG(i-22:0/i-22:0); Coenzyme A; Cytidine monophosphate; Cytidine triphosphate; Decanoyl-CoA; Dihydroxyacetone phosphate; Glycerol 3-phosphate; Hydrogen Ion; Isotetradecanoyl-CoA; LysoPA(10:0/0:0); NAD; NADH; PA(10:0/i-14:0); PG(16:0/16:0); Phosphate; Pyrophosphate; Water

## Summary
Cardiolipin (CL) is an important component of the inner mitochondrial membrane where it constitutes about 20% of the total lipid composition. It is essential for the optimal function of numerous enzymes that are involved in mitochondrial energy metabolism (Wikipedia). Cardiolipin biosynthesis occurs mainly in the mitochondria, but there also exists an alternative synthesis route for CDP-diacylglycerol that takes place in the endoplasmic reticulum. This second route may supplement this pathway. All membrane-localized enzymes are coloured dark green in the image. First, dihydroxyacetone phosphate (or glycerone phosphate) from glycolysis is used by the cytosolic enzyme glycerol-3-phosphate dehydrogenase [NAD(+)] to synthesize sn-glycerol 3-phosphate. Second, the mitochondrial outer membrane enzyme glycerol-3-phosphate acyltransferase esterifies an acyl-group to the sn-1 position of sn-glycerol 3-phosphate to form 1-acyl-sn-glycerol 3-phosphate (lysophosphatidic acid or LPA). Third, the enzyme 1-acyl-sn-glycerol-3-phosphate acyltransferase converts LPA into phosphatidic acid (PA or 1,2-diacyl-sn-glycerol 3-phosphate) by esterifying an acyl-group to the sn-2 position of the glycerol backbone. PA is then transferred to the inner mitochondrial membrane to continue cardiolipin synthesis. Fourth, magnesium-dependent phosphatidate cytidylyltransferase catalyzes the conversion of PA into CDP-diacylglycerol. Fifth, CDP-diacylglycerol--glycerol-3-phosphate 3-phosphatidyltransferase synthesizes phosphatidylglycerophosphate (PGP). Sixth, phosphatidylglycerophosphatase and protein-tyrosine phosphatase dephosphorylates PGP to form phosphatidylglycerol (PG). Last, cardiolipin synthase catalyzes the synthesis of cardiolipin by transferring a phosphatidyl group from a second CDP-diacylglycerol to PG. It requires a divalent metal cation cofactor.

## References
PMID 16678169, PMID 21173190, PMID 22409430, PMID 16460752, PMID 24549054, PMID 7772607, PMID 14702039, PMID 17974005